Path2Models BMID000000142557: Fatty acid biosynthesis
Organism: Chlamydia psittaci WC
42 reactions and 10 genes.
The model assigns no subsystems; reactions are grouped by the KEGG pathway of their KEGG reaction, so a group may be only a fragment of its pathway. Arrows are two-way because the pipeline did not curate directions.

1. R07765 (MNXR1839_i), EC 1.3.1.93
   H(+) + NADH(2-) + (2E)-Octadecenoyl-[acp] <-> Octadecanoyl-[acyl-carrier protein] + NAD(+)  (intracellular)
   Genes: B603_0428
   KEGG R07765

2. Hexadecanoyl-[acyl-carrier protein]:malonyl-CoA C-acyltransferase(decarboxylating, oxoacyl- and enoyl-reducing) (MNXR1835_i), EC 1.3.1.9, 2.3.1.86
   H(+) + NADH(2-) + trans-Hexadec-2-enoyl-[acp] <-> NAD(+) + palmitoyl-[acyl-carrier protein]  (intracellular)
   Genes: B603_0428
   KEGG R04969

3. R07762 (MNXR36453_i), EC 2.3.1.179, 2.3.1.199, 2.3.1.41
   CO(2) + 3-Oxostearoyl-[acp] + holo-[acyl-carrier protein] <-> carboxyacetyl-[acyl-carrier protein] + palmitoyl-[acyl-carrier protein]  (intracellular)
   Genes: B603_0910
   KEGG R07762

4. Hexadecanoyl-[acyl-carrier protein:malonyl-CoA C-acyltransferase(decarboxylating, oxoacyl- and enoyl-reducing and thioester-hydrolysing) (MNXR1836_i), EC 1.3.1.10, 2.3.1.85
   H(+) + trans-Hexadec-2-enoyl-[acp] + NADPH <-> NADP(+) + palmitoyl-[acyl-carrier protein]  (intracellular)
   Genes: B603_0428
   KEGG R04970

5. R07763 (MNXR192_i), EC 1.1.1.100
   H(+) + 3-Oxostearoyl-[acp] + NADPH <-> 3-Hydroxyoctadecanoyl-[acp] + NADP(+)  (intracellular)
   Genes: B603_0537
   KEGG R07763

6. R07764 (MNXR148_i), EC 4.2.1.134
   H2O + (2E)-Octadecenoyl-[acp] <-> 3-Hydroxyoctadecanoyl-[acp]  (intracellular)
   Genes: B603_0104
   KEGG R07764

7. (3R)-3-Hydroxypalmitoyl-[acyl-carrier-protein]:NADP+ oxidoreductase (MNXR190_i), EC 1.1.1.100, 2.3.1.85, 2.3.1.86
   H(+) + 3-oxopalmitoyl-[acyl-carrier protein] + NADPH <-> (3R)-3-Hydroxypalmitoyl-[acyl-carrier protein] + NADP(+)  (intracellular)
   Genes: B603_0537
   KEGG R04543

8. (3R)-3-Hydroxypalmitoyl-[acyl-carrier-protein] hydro-lyase (MNXR146_i), EC 2.3.1.85, 2.3.1.86, 4.2.1.59, 4.2.1.61
   H2O + trans-Hexadec-2-enoyl-[acp] <-> (3R)-3-Hydroxypalmitoyl-[acyl-carrier protein]  (intracellular)
   Genes: B603_0104
   KEGG R04544

9. (3R)-3-Hydroxytetradecanoyl-[acyl-carrier-protein]:NADP+ oxidoreductase (MNXR188_i), EC 1.1.1.100, 2.3.1.85, 2.3.1.86
   H(+) + 3-Oxotetradecanoyl-[acp] + NADPH <-> (3R)-3-Hydroxytetradecanoyl-[acyl-carrier protein] + NADP(+)  (intracellular)
   Genes: B603_0537
   KEGG R04566

10. (3R)-3-Hydroxypalmitoyl-[acyl-carrier-protein] hydro-lyase (MNXR144_i), EC 2.3.1.85, 2.3.1.86, 4.2.1.59, 4.2.1.61
   H2O + trans-Tetradec-2-enoyl-[acp] <-> (3R)-3-Hydroxytetradecanoyl-[acyl-carrier protein]  (intracellular)
   Genes: B603_0104
   KEGG R04568

11. (3R)-3-Hydroxydodecanoyl-[acyl-carrier-protein]:NADP+ oxidoreductase (MNXR186_i), EC 1.1.1.100, 2.3.1.85, 2.3.1.86
   H(+) + 3-Oxododecanoyl-[acp] + NADPH <-> (R)-3-Hydroxydodecanoyl-[acp] + NADP(+)  (intracellular)
   Genes: B603_0537
   KEGG R04964

12. (3R)-3-Hydroxybutanoyl-[acyl-carrier-protein] hydro-lyase (MNXR142_i), EC 2.3.1.85, 2.3.1.86, 4.2.1.58, 4.2.1.59, 4.2.1.60, 4.2.1.61
   H2O + trans-Dodec-2-enoyl-[acp] <-> (R)-3-Hydroxydodecanoyl-[acp]  (intracellular)
   Genes: B603_0104
   KEGG R04965

13. (3R)-3-Hydroxydecanoyl-[acyl-carrier-protein]:NADP+ oxidoreductase (MNXR185_i), EC 1.1.1.100, 2.3.1.85, 2.3.1.86
   H(+) + 3-Oxodecanoyl-[acp] + NADPH <-> (3R)-3-Hydroxydecanoyl-[acyl-carrier protein] + NADP(+)  (intracellular)
   Genes: B603_0537
   KEGG R04534

14. (3R)-3-Hydroxybutanoyl-[acyl-carrier-protein] hydro-lyase (MNXR141_i), EC 2.3.1.85, 2.3.1.86, 4.2.1.58, 4.2.1.59, 4.2.1.60, 4.2.1.61
   H2O + trans-Dec-2-enoyl-[acp] <-> (3R)-3-Hydroxydecanoyl-[acyl-carrier protein]  (intracellular)
   Genes: B603_0104
   KEGG R04535

15. (3R)-3-Hydroxyoctanoyl-[acyl-carrier-protein]:NADP+ oxidoreductase (MNXR196_i), EC 1.1.1.100, 2.3.1.85, 2.3.1.86
   H(+) + 3-Oxooctanoyl-[acp] + NADPH <-> (3R)-3-Hydroxyoctanoyl-[acyl-carrier protein] + NADP(+)  (intracellular)
   Genes: B603_0537
   KEGG R04536

16. (3R)-3-Hydroxybutanoyl-[acyl-carrier-protein] hydro-lyase (MNXR152_i), EC 2.3.1.85, 2.3.1.86, 4.2.1.58, 4.2.1.59, 4.2.1.61
   H2O + trans-Oct-2-enoyl-[acp] <-> (3R)-3-Hydroxyoctanoyl-[acyl-carrier protein]  (intracellular)
   Genes: B603_0104
   KEGG R04537

17. (3R)-3-Hydroxyhexanoyl-[acyl-carrier-protein]:NADP+ oxidoreductase (MNXR195_i), EC 1.1.1.100, 2.3.1.85, 2.3.1.86
   H(+) + 3-Oxohexanoyl-[acp] + NADPH <-> (R)-3-Hydroxyhexanoyl-[acp] + NADP(+)  (intracellular)
   Genes: B603_0537
   KEGG R04953

18. (3R)-3-Hydroxybutanoyl-[acyl-carrier-protein] hydro-lyase (MNXR151_i), EC 2.3.1.85, 2.3.1.86, 4.2.1.58, 4.2.1.59
   H2O + trans-Hex-2-enoyl-[acp] <-> (R)-3-Hydroxyhexanoyl-[acp]  (intracellular)
   Genes: B603_0104
   KEGG R04954

19. (3R)-3-Hydroxybutanoyl-[acyl-carrier protein]:NADP+ oxidoreductase (MNXR15709_i), EC 1.1.1.100, 2.3.1.85, 2.3.1.86
   H(+) + acetoacetyl-[acyl-carrier protein] + NADPH <-> NADP(+) + (3R)-3-Hydroxybutanoyl-[acyl-carrier protein]  (intracellular)
   Genes: B603_0537
   KEGG R04533

20. (3R)-3-Hydroxybutanoyl-[acyl-carrier-protein] hydro-lyase (MNXR7646_i), EC 4.2.1.58, 4.2.1.59
   H2O + But-2-enoyl-[acyl-carrier protein] <-> (3R)-3-Hydroxybutanoyl-[acyl-carrier protein]  (intracellular)
   Genes: B603_0104
   KEGG R04428

21. Tetradecanoyl-[acyl-carrier protein]:malonyl-CoA C-acyltransferase(decarboxylating, oxoacyl- and enoyl-reducing and thioester-hydrolysing) (MNXR1832_i), EC 1.3.1.10, 2.3.1.85
   H(+) + trans-Tetradec-2-enoyl-[acp] + NADPH <-> NADP(+) + myristoyl-[acyl-carrier protein]  (intracellular)
   Genes: B603_0428
   KEGG R04967

22. Tetradecanoyl-[acyl-carrier protein]:malonyl-[acyl-carrier-protein] C-acyltransferase (decarboxylating) (MNXR36129_i), EC 2.3.1.179, 2.3.1.180, 2.3.1.41, 2.3.1.85, 2.3.1.86
   CO(2) + 3-oxopalmitoyl-[acyl-carrier protein] + holo-[acyl-carrier protein] <-> carboxyacetyl-[acyl-carrier protein] + myristoyl-[acyl-carrier protein]  (intracellular)
   Genes: B603_0910
   KEGG R04968

23. Acyl-[acyl-carrier-protein]:malonyl-[acyl-carrier-protein] C-acyltransferase (decarboxylating) (MNXR36022_i), EC 2.3.1.179, 2.3.1.180, 2.3.1.41, 2.3.1.85, 2.3.1.86
   acetyl-[acyl-carrier protein] + carboxyacetyl-[acyl-carrier protein] <-> acetoacetyl-[acyl-carrier protein] + CO(2) + holo-[acyl-carrier protein]  (intracellular)
   Genes: B603_0535 or B603_0910
   KEGG R04355

24. acetyl-CoA:[acyl-carrier-protein] S-acetyltransferase (MNXR35617_i), EC 2.3.1.179, 2.3.1.180, 2.3.1.38, 2.3.1.41, 2.3.1.85, 2.3.1.86
   CoA + acetyl-[acyl-carrier protein] <-> acetyl-CoA(4-) + holo-[acyl-carrier protein]  (intracellular)
   Genes: B603_0535
   KEGG R01624

25. dodecanoyl-[acyl-carrier-protein]:malonyl-[acyl-carrier-protein] C-acyltransferase (decarboxylating) (MNXR54913_i), EC 2.3.1.179, 2.3.1.180, 2.3.1.41, 2.3.1.85, 2.3.1.86
   CO(2) + 3-Oxotetradecanoyl-[acp] + holo-[acyl-carrier protein] <-> carboxyacetyl-[acyl-carrier protein] + a dodecanoyl-[acp]  (intracellular)
   Genes: B603_0910
   KEGG R04726

26. Dodecanoyl-[acyl-carrier protein]:malonyl-CoA C-acyltransferase(decarboxylating, oxoacyl- and enoyl-reducing) (MNXR55308_i), EC 1.3.1.9, 2.3.1.86
   H(+) + NADH(2-) + trans-Dodec-2-enoyl-[acp] <-> a dodecanoyl-[acp] + NAD(+)  (intracellular)
   Genes: B603_0428
   KEGG R04724

27. Dodecanoyl-[acyl-carrier protein]: malonyl-CoA C-acyltransferase(decarboxylating, oxoacyl- and enoyl-reducing and thioester-hydrolysing) (MNXR55309_i), EC 1.3.1.10, 2.3.1.85
   H(+) + trans-Dodec-2-enoyl-[acp] + NADPH <-> NADP(+) + a dodecanoyl-[acp]  (intracellular)
   Genes: B603_0428
   KEGG R04725

28. Decanoyl-[acyl-carrier protein]:malonyl-CoA C-acyltransferase(decarboxylating, oxoacyl- and enoyl-reducing and thioester-hydrolysing) (MNXR1826_i), EC 1.3.1.10, 2.3.1.85
   H(+) + trans-Dec-2-enoyl-[acp] + NADPH <-> decanoyl-[acyl-carrier protein] + NADP(+)  (intracellular)
   Genes: B603_0428
   KEGG R04962

29. Decanoyl-[acyl-carrier protein]:malonyl-[acyl-carrier-protein] C-acyltransferase (decarboxylating) (MNXR36128_i), EC 2.3.1.179, 2.3.1.180, 2.3.1.41, 2.3.1.85, 2.3.1.86
   CO(2) + 3-Oxododecanoyl-[acp] + holo-[acyl-carrier protein] <-> decanoyl-[acyl-carrier protein] + carboxyacetyl-[acyl-carrier protein]  (intracellular)
   Genes: B603_0910
   KEGG R04963

30. Decanoyl-[acyl-carrier protein]:malonyl-CoA C-acyltransferase(decarboxylating, oxoacyl- and enoyl-reducing) (MNXR1825_i), EC 1.3.1.9, 2.3.1.86
   H(+) + NADH(2-) + trans-Dec-2-enoyl-[acp] <-> decanoyl-[acyl-carrier protein] + NAD(+)  (intracellular)
   Genes: B603_0428
   KEGG R04961

31. Tetradecanoyl-[acyl-carrier protein]:malonyl-CoA C-acyltransferase(decarboxylating, oxoacyl- and enoyl-reducing) (MNXR1831_i), EC 1.3.1.9, 2.3.1.86
   H(+) + NADH(2-) + trans-Tetradec-2-enoyl-[acp] <-> myristoyl-[acyl-carrier protein] + NAD(+)  (intracellular)
   Genes: B603_0428
   KEGG R04966

32. Octanoyl-[acyl-carrier protein]:malonyl-CoA C-acyltransferase(decarboxylating, oxoacyl- and enoyl-reducing) (MNXR1847_i), EC 1.3.1.9, 2.3.1.86
   H(+) + NADH(2-) + trans-Oct-2-enoyl-[acp] <-> NAD(+) + octanoyl-[acyl-carrier protein]  (intracellular)
   Genes: B603_0428
   KEGG R04958

33. Hexanoyl-[acyl-carrier protein]:malonyl-CoA C-acyltransferase(decarboxylating, oxoacyl- and enoyl-reducing) (MNXR1845_i), EC 1.3.1.9, 2.3.1.86
   H(+) + NADH(2-) + trans-Hex-2-enoyl-[acp] <-> Hexanoyl-[acp] + NAD(+)  (intracellular)
   Genes: B603_0428
   KEGG R04955

34. hexanoyl-[acyl-carrier protein]:malonyl-[acyl-carrier-protein] C-acyltransferase (decarboxylating) (MNXR36126_i), EC 2.3.1.179, 2.3.1.180, 2.3.1.41, 2.3.1.85, 2.3.1.86
   CO(2) + 3-Oxooctanoyl-[acp] + holo-[acyl-carrier protein] <-> carboxyacetyl-[acyl-carrier protein] + Hexanoyl-[acp]  (intracellular)
   Genes: B603_0910
   KEGG R04957

35. Hexanoyl-[acyl-carrier protein]:oxoacyl- and enoyl-reducing and thioester-hydrolysing) (MNXR1846_i), EC 1.3.1.10, 2.3.1.85
   H(+) + trans-Hex-2-enoyl-[acp] + NADPH <-> Hexanoyl-[acp] + NADP(+)  (intracellular)
   Genes: B603_0428
   KEGG R04956

36. Octanoyl-[acyl-carrier protein]:malonyl-CoA C-acyltransferase(decarboxylating, oxoacyl- and enoyl-reducing and thioester-hydrolysing) (MNXR1848_i), EC 1.3.1.10, 2.3.1.85
   H(+) + trans-Oct-2-enoyl-[acp] + NADPH <-> NADP(+) + octanoyl-[acyl-carrier protein]  (intracellular)
   Genes: B603_0428
   KEGG R04959

37. Butyryl-[acyl-carrier protein]:malonyl-CoA C-acyltransferase(decarboxylating, oxoacyl- and enoyl-reducing and thioester-hydrolysing) (MNXR1844_i), EC 1.3.1.10
   H(+) + But-2-enoyl-[acyl-carrier protein] + NADPH <-> Butyryl-[acp] + NADP(+)  (intracellular)
   Genes: B603_0428
   KEGG R04430

38. butyryl-[acyl-carrier protein]:malonyl-[acyl-carrier-protein] C-acyltransferase (decarboxylating) (MNXR36125_i), EC 2.3.1.179, 2.3.1.180, 2.3.1.41, 2.3.1.85, 2.3.1.86
   CO(2) + 3-Oxohexanoyl-[acp] + holo-[acyl-carrier protein] <-> carboxyacetyl-[acyl-carrier protein] + Butyryl-[acp]  (intracellular)
   Genes: B603_0910
   KEGG R04952

39. Butyryl-[acyl-carrier protein]:malonyl-CoA C-acyltransferase(decarboxylating, oxoacyl- and enoyl-reducing) (MNXR1843_i), EC 1.3.1.9, 2.3.1.86
   H(+) + NADH(2-) + But-2-enoyl-[acyl-carrier protein] <-> Butyryl-[acp] + NAD(+)  (intracellular)
   Genes: B603_0428
   KEGG R04429

40. Octanoyl-[acyl-carrier protein]:malonyl-[acyl-carrier-protein] C-acyltransferase (decarboxylating) (MNXR36127_i), EC 2.3.1.179, 2.3.1.180, 2.3.1.41, 2.3.1.85, 2.3.1.86
   CO(2) + 3-Oxodecanoyl-[acp] + holo-[acyl-carrier protein] <-> carboxyacetyl-[acyl-carrier protein] + octanoyl-[acyl-carrier protein]  (intracellular)
   Genes: B603_0910
   KEGG R04960

41. Malonyl-CoA:[acyl-carrier-protein] S-malonyltransferase (MNXR35619_i), EC 2.3.1.0, 2.3.1.39, 2.3.1.85, 2.3.1.86
   CoA + carboxyacetyl-[acyl-carrier protein] <-> malonyl-CoA(5-) + holo-[acyl-carrier protein]  (intracellular)
   Genes: B603_0536
   KEGG R01626

42. Acetyl-CoA:carbon-dioxide ligase (ADP-forming) (MNXR358_i), EC 6.4.1.2
   H(+) + malonyl-CoA(5-) + ADP + phosphate <-> acetyl-CoA(4-) + ATP + bicarbonate  (intracellular)
   Genes: B603_0381 or B603_0420 or B603_0608 or B603_0609
   KEGG R00742